One subsystem of AGORA 1.03 Selenomonas ruminantium AC2024, a genome-scale metabolic model of Selenomonas ruminantium AC2024: 17 reactions and 20 genes.

1. alcohol dehydrogenase (butanol), EC 1.1.1, 1.1.1.-
   butanol + NAD+ ⇌ Butanal + H+ + NADH  (cytosol)
   Genes: g.242786.CDS.501 and unknown gene

2. Dihydroxyacetone phosphotransferase, EC 2.7.1.121
   glycerone + Phosphoenolpyruvate → Dihydroxyacetone phosphate + pyruvate  (cytosol)
   Genes: (g.242786.CDS.2409 or g.242786.CDS.1412) or (g.242786.CDS.1412 or g.242786.CDS.2409) or (g.242786.CDS.1284 or g.242786.CDS.1121 or g.242786.CDS.1182) or (g.242786.CDS.1410 or g.242786.CDS.1547)

3. Methylglyoxal Synthase, EC 4.2.3.3
   Dihydroxyacetone phosphate → methylglyoxal + phosphate  (cytosol)
   Genes: g.242786.CDS.2260

4. Lactoylglutathione Lyase, EC 4.4.1.5
   Reduced glutathione + methylglyoxal → (R)-S-lactoylglutathionate(1-)  (cytosol)
   Genes: g.242786.CDS.1364

5. Hydroxyacylglutathione Hydrolase, EC 3.1.2.6
   H2O + (R)-S-lactoylglutathionate(1-) → Reduced glutathione + H+ + (R)-lactate  (cytosol)
   Genes: g.242786.CDS.1734

6. D-Lactate Dehydrogenase, EC 1.1.1.28
   (R)-lactate + NAD+ ⇌ H+ + NADH + pyruvate  (cytosol)

7. L-Lactate dehydrogenase, reversible
   2 Ferricytochrome c + (S)-lactate ⇌ 2 Ferrocytochrome C + 2 H+ + pyruvate  (cytosol)
   Genes: g.242786.CDS.1125 or g.242786.CDS.674

8. pyruvate formate lyase, EC 2.3.1.54
   CoA + pyruvate → Acetyl-CoA + Formate  (cytosol)
   Genes: g.242786.CDS.1781 or g.242786.CDS.1576

9. Acetyl-CoA:carbon-dioxide ligase (ADP-forming)
   Acetyl-CoA + Carboxybiotin-carboxyl-carrier protein → Holocarboxylase (biotin covalent bound to Lys residue of apoC) + Malonyl-CoA  (cytosol)
   Genes: g.242786.CDS.2342 and g.242786.CDS.2342

10. Pyruvate-flavodoxin oxidoreductase (EC 1.2.7.-)
   Acetyl-CoA + CO2 + Reduced ferredoxin ⇌ CoA + Oxidized ferredoxin + H+ + pyruvate  (cytosol)
   Genes: g.242786.CDS.1993

11. phosphotransacetylase, EC 2.3.1.8
   Acetyl-CoA + phosphate ⇌ Acetyl phosphate + CoA  (cytosol)

12. acetate kinase, EC 2.7.2.1, 2.7.2.15
   acetate + ATP ⇌ Acetyl phosphate + ADP  (cytosol)

13. acylphosphatase (2), EC 3.6.1.7
   Acetyl phosphate + H2O → acetate + H+ + phosphate  (cytosol)
   Genes: g.242786.CDS.1717

14. S lactate acetaldehyde lyase formate forming, irreversible
   (S)-lactate → acetaldehyde + Formate  (cytosol)
   Genes: g.242786.CDS.837

15. L-Lactate dehydrogenase (ubiquinone), EC 1.1.2.3
   (S)-lactate + Ubiquinone-8 → pyruvate + Ubiquinol-8  (cytosol)
   Genes: g.242786.CDS.1125 or g.242786.CDS.674

16. L-Lactate dehydrogenase (menaquinone), EC 1.1.2.3
   (S)-lactate + Menaquinone 8 → Menaquinol 8 + pyruvate  (cytosol)
   Genes: g.242786.CDS.674 or g.242786.CDS.1125

17. Malic Enzyme (NADP), EC 1.1.1.40
   (S)-malate(2-) + NADP+ → CO2 + NADPH + pyruvate  (cytosol)
   Genes: g.242786.CDS.712

Genes: g.242786.CDS.2342, g.242786.CDS.1717, g.242786.CDS.501, g.242786.CDS.2409, g.242786.CDS.1412, g.242786.CDS.1284, g.242786.CDS.1121, g.242786.CDS.1182, g.242786.CDS.1410, g.242786.CDS.1547, g.242786.CDS.1734, g.242786.CDS.837, g.242786.CDS.1364, g.242786.CDS.1125, g.242786.CDS.674, g.242786.CDS.712, g.242786.CDS.2260, g.242786.CDS.1781, g.242786.CDS.1576, g.242786.CDS.1993

Subsystem: Pyruvate metabolism